Transport, Outer Membrane Porin in an organism or community that the file does not name (part 2 of 2)
Subsystem of SRR9220403.asm1 (Gibbons-Lab/2021_microbiome_course_data), a genome-scale metabolic model of an organism or community that the file does not name. It holds 283 reactions and 12 genes.
The model file names no subsystems; reactions are grouped by the subsystem or pathway that their identifiers have in BiGG, VMH, KEGG or MetaCyc, so a group may be only a fragment of its pathway.

- Glycine betaine [extracellular space] <-> Glycine betaine [periplasm]. Glycine betaine transport via diffusion (extracellular to periplasm), encoded by k141_27_1 or k141_369_25 or k141_54_21 or k141_714_20 or k141_766_68. Rhea 28943, 28944; MetaNetX MNXR100317.
- Glycerol 2-phosphate [extracellular space] <-> Glycerol 2-phosphate [periplasm]. Glycerol-2-phosphate transport via diffusion (extracellular to periplasm), encoded by k141_27_1 or k141_369_25 or k141_54_21 or k141_714_20 or k141_766_68. MetaNetX MNXR100319.
- Glycerol 3-phosphate [extracellular space] <-> Glycerol 3-phosphate [periplasm]. Glycerol-3-phosphate transport via diffusion (extracellular to periplasm), encoded by k141_27_1 or k141_369_25 or k141_54_21 or k141_714_20 or k141_766_68. Rhea 34967, 34968; MetaNetX MNXR100308.
- (R)-Glycerate [extracellular space] <-> (R)-Glycerate [periplasm]. D-glycerate transport via diffusion (extracellular to periplasm), encoded by k141_27_1 or k141_369_25 or k141_54_21 or k141_714_20 or k141_766_68. MetaNetX MNXR100323.
- Glycolate [extracellular space] <-> Glycolate [periplasm]. Glycolate transport via diffusion (extracellular to periplasm), encoded by k141_27_1 or k141_369_25 or k141_54_21 or k141_714_20 or k141_766_68. Rhea 29447, 29448; MetaNetX MNXR100333.
- Glycerol [extracellular space] <-> Glycerol [periplasm]. Glycerol transport via diffusion (extracellular to periplasm), encoded by k141_27_1 or k141_369_25 or k141_54_21 or k141_714_20 or k141_766_68. Rhea 29675, 29676; MetaNetX MNXR100343.
- Glycine [extracellular space] <-> Glycine [periplasm]. Glycine transport via diffusion (extracellular to periplasm), encoded by k141_27_1 or k141_369_25 or k141_54_21 or k141_714_20 or k141_766_68. MetaNetX MNXR100371.
- GMP [extracellular space] <-> GMP [periplasm]. GMP transport via diffusion (extracellular to periplasm), encoded by k141_27_1 or k141_369_25 or k141_54_21 or k141_714_20 or k141_766_68. MetaNetX MNXR100386.
- Guanosine [extracellular space] <-> Guanosine [periplasm]. Guanosine transport via diffusion (extracellular to periplasm), encoded by k141_27_1 or k141_369_25 or k141_54_21 or k141_714_20 or k141_766_68. MetaNetX MNXR100433.
- Reduced glutathione [extracellular space] <-> Reduced glutathione [periplasm]. Glutathione transport via diffusion (extracellular to periplasm), encoded by k141_27_1 or k141_369_25 or k141_54_21 or k141_714_20 or k141_766_68. MetaNetX MNXR100449.
- GTP [extracellular space] <-> GTP [periplasm]. GTP transport via diffusion (extracellular to periplasm), encoded by k141_27_1 or k141_369_25 or k141_54_21 or k141_714_20 or k141_766_68. MetaNetX MNXR100462.
- Hydrogen peroxide [extracellular space] <-> Hydrogen peroxide [periplasm]. Hydrogen peroxide transport via diffusion (external), encoded by k141_27_1 or k141_369_25 or k141_54_21 or k141_714_20 or k141_766_68 (can also be spontaneous). MetaNetX MNXR98640.
- H2O [extracellular space] <-> H2O [periplasm]. H2O transport via diffusion (extracellular to periplasm), encoded by k141_27_1 or k141_369_25 or k141_54_21 or k141_682_168 or k141_714_20 or k141_761_65 or k141_766_68 (can also be spontaneous). Rhea 29667, 29668; MetaNetX MNXR98641.
- Hydrogen sulfide [extracellular space] <-> Hydrogen sulfide [periplasm]. H2s transport via diffusion (extracellular to periplasm), encoded by k141_27_1 or k141_369_25 or k141_54_21 or k141_714_20 or k141_766_68. MetaNetX MNXR100494.
- Hydrogen [extracellular space] <-> Hydrogen [periplasm]. Hydrogen transport via diffusion (extracellular to periplasm), encoded by k141_27_1 or k141_369_25 or k141_54_21 or k141_714_20 or k141_766_68 or (k141_369_96 and k141_682_153). MetaNetX MNXR100495.
- 3-hydroxycinnamic acid [extracellular space] <-> 3-hydroxycinnamic acid [periplasm]. 3-hydroxycinnamic acid transport via diffusion (extracellular to periplasm), encoded by k141_27_1 or k141_369_25 or k141_54_21 or k141_714_20 or k141_766_68. MetaNetX MNXR100571.
- Mercury charged 2 [extracellular space] <-> Mercury charged 2 [periplasm]. Mercury (Hg+2) transport via diffusion (extracellular to periplasm), encoded by k141_27_1 or k141_369_25 or k141_54_21 or k141_714_20 or k141_766_68. Rhea 32815, 32816; MetaNetX MNXR100625.
- L-Histidine [extracellular space] <-> L-Histidine [periplasm]. L-histidine transport via diffusion (extracellular to periplasm), encoded by k141_27_1 or k141_369_25 or k141_54_21 or k141_714_20 or k141_766_68. MetaNetX MNXR100649.
- L-Homoserine [extracellular space] <-> L-Homoserine [periplasm]. L-homoserine transport via diffusion (extracellular to periplasm), encoded by k141_27_1 or k141_369_25 or k141_54_21 or k141_714_20 or k141_766_68. MetaNetX MNXR100678.
- 3-(3-hydroxy-phenyl)propionate [extracellular space] <-> 3-(3-hydroxy-phenyl)propionate [periplasm]. 3-(3-hydroxyphenyl)propionate transport via diffusion (extracellular to periplasm), encoded by k141_27_1 or k141_369_25 or k141_54_21 or k141_714_20 or k141_766_68. MetaNetX MNXR100697.
- Hexanoate (n-C6:0) [extracellular space] <-> Hexanoate (n-C6:0) [periplasm]. Hexanoate transport via diffusion (extracellular to periplasm), encoded by k141_27_1 or k141_369_25 or k141_54_21 or k141_714_20 or k141_766_68. MetaNetX MNXR100750.
- Hypoxanthine [extracellular space] <-> Hypoxanthine [periplasm]. Hypoxanthine transport via diffusion (extracellular to periplasm), encoded by k141_27_1 or k141_369_25 or k141_54_21 or k141_714_20 or k141_766_68. MetaNetX MNXR100749.
- H+ [extracellular space] <-> H+ [periplasm]. Proton transport via diffusion (extracellular to periplasm), encoded by k141_27_1 or k141_369_25 or k141_54_21 or k141_714_20 or k141_766_68. Rhea 34979, 34980; MetaNetX MNXR100765.
- Isocitrate [extracellular space] <-> Isocitrate [periplasm]. Citrate transport via diffusion extracellular to periplasm, encoded by k141_27_1 or k141_369_25 or k141_54_21 or k141_714_20. MetaNetX MNXR100788.
- L-Idonate [extracellular space] <-> L-Idonate [periplasm]. L-idonate transport via diffusion (extracellular to periplasm), encoded by k141_27_1 or k141_369_25 or k141_54_21 or k141_714_20 or k141_766_68. MetaNetX MNXR100804.
- L-Isoleucine [extracellular space] <-> L-Isoleucine [periplasm]. L-isoleucine transport via diffusion (extracellular to periplasm), encoded by k141_27_1 or k141_369_25 or k141_54_21 or k141_714_20 or k141_766_68. MetaNetX MNXR100824.
- IMP [extracellular space] <-> IMP [periplasm]. IMP transport via diffusion (extracellular to periplasm), encoded by k141_27_1 or k141_369_25 or k141_54_21 or k141_714_20 or k141_766_68. MetaNetX MNXR100831.
- Indole [extracellular space] <-> Indole [periplasm]. Indole transport via diffusion (extracellular to periplasm), encoded by k141_27_1 or k141_369_25 or k141_54_21 or k141_714_20 or k141_766_68. MetaNetX MNXR100836.
- Myo-Inositol [extracellular space] <-> Myo-Inositol [periplasm]. Inositol transport via diffusion (extracellular to periplasm), encoded by k141_27_1 or k141_369_25 or k141_54_21 or k141_714_20 or k141_766_68. Rhea 32867, 32868; MetaNetX MNXR100848.
- Isethionic acid [extracellular space] <-> Isethionic acid [periplasm]. Isethionate transport via diffusion (extracellular to periplasm), encoded by k141_27_1 or k141_369_25 or k141_54_21 or k141_714_20 or k141_766_68. MetaNetX MNXR100881.
- Potassium [extracellular space] <-> Potassium [periplasm]. Potassium transport via diffusion (extracellular to periplasm), encoded by k141_27_1 or k141_369_25 or k141_54_21 or k141_714_20 or k141_766_68. Rhea 29463, 29464; MetaNetX MNXR100950.
- L-alanine-D-glutamate [extracellular space] <-> L-alanine-D-glutamate [periplasm]. L-alanyl-D-glutamate transport via diffusion (extracellular to periplasm), encoded by k141_27_1 or k141_369_25 or k141_54_21 or k141_714_20. Rhea 35127, 35128; MetaNetX MNXR101003.
- L-alanine-L-glutamate [extracellular space] <-> L-alanine-L-glutamate [periplasm]. L-alanyl-L-glutamate transport via diffusion (extracellular to periplasm), encoded by k141_27_1 or k141_369_25 or k141_54_21 or k141_714_20. Rhea 35135, 35136; MetaNetX MNXR101005.
- Lactose [extracellular space] <-> Lactose [periplasm]. Lactose transport via diffusion (extracellular to periplasm), encoded by k141_27_1 or k141_369_25 or k141_54_21 or k141_714_20 or k141_766_68. MetaNetX MNXR101027.
- L-Leucine [extracellular space] <-> L-Leucine [periplasm]. L-leucine transport via diffusion (extracellular to periplasm), encoded by k141_27_1 or k141_369_25 or k141_54_21 or k141_714_20 or k141_766_68. MetaNetX MNXR101057.
- Lipoate [extracellular space] <-> Lipoate [periplasm]. Lipoate transport via diffusion (extracellular to periplasm), encoded by k141_27_1 or k141_369_25 or k141_54_21 or k141_714_20. Rhea 29755, 29756; MetaNetX MNXR101092.
- L-Lysine [extracellular space] <-> L-Lysine [periplasm]. L-lysine transport via diffusion (extracellular to periplasm), encoded by k141_27_1 or k141_369_25 or k141_54_21 or k141_714_20 or k141_766_68. MetaNetX MNXR101269.
- L-Lyxose [extracellular space] <-> L-Lyxose [periplasm]. L-Lyxose transport via diffusion (extracellular to periplasm), encoded by k141_27_1 or k141_369_25 or k141_54_21 or k141_714_20 or k141_766_68. MetaNetX MNXR101272.
- L-Lactate [extracellular space] <-> L-Lactate [periplasm]. L-lactate transport via diffusion (extracellular to periplasm), encoded by k141_27_1 or k141_369_25 or k141_54_21 or k141_714_20 or k141_766_68. Rhea 34987, 34988; MetaNetX MNXR100999.
- D-Malate [extracellular space] <-> D-Malate [periplasm]. D-Malate transport via diffusion (extracellular to periplasm), encoded by k141_27_1 or k141_369_25 or k141_54_21 or k141_714_20 or k141_766_68. MetaNetX MNXR101341.
- L-Malate [extracellular space] <-> L-Malate [periplasm]. Malate transport via diffusion (extracellular to periplasm), encoded by k141_27_1 or k141_369_25 or k141_54_21 or k141_714_20 or k141_766_68. MetaNetX MNXR101367.
- D-Mannose 6-phosphate [extracellular space] <-> D-Mannose 6-phosphate [periplasm]. Mannose 6-phosphate transport via diffusion (extracellular to periplasm), encoded by k141_27_1 or k141_369_25 or k141_54_21 or k141_714_20 or k141_766_68. MetaNetX MNXR101385.
- 2(alpha-D-Mannosyl)-D-glycerate [extracellular space] <-> 2(alpha-D-Mannosyl)-D-glycerate [periplasm]. 2-O-alpha-mannosyl-D-glycerate transport via diffusion (extracellular to periplasm), encoded by k141_27_1 or k141_369_25 or k141_54_21 or k141_714_20 or k141_766_68. MetaNetX MNXR101395.
- D-Mannose [extracellular space] <-> D-Mannose [periplasm]. D-mannose transport via diffusion (extracellular to periplasm), encoded by k141_27_1 or k141_369_25 or k141_54_21 or k141_714_20 or k141_766_68. MetaNetX MNXR101402.
- Melibiose [extracellular space] <-> Melibiose [periplasm]. Melibiose transport via diffusion (extracellular to periplasm), encoded by k141_27_1 or k141_369_25 or k141_54_21 or k141_714_20 or k141_766_68. MetaNetX MNXR138589.
- Methanol [extracellular space] <-> Methanol [periplasm]. Methanol transport via diffusion (extracellular to periplasm), encoded by k141_27_1 or k141_369_25 or k141_54_21 or k141_714_20 (can also be spontaneous). Rhea 34871, 34872; MetaNetX MNXR101464.
- D-Methionine [extracellular space] <-> D-Methionine [periplasm]. D-methionine transport via diffusion (extracellular to periplasm), encoded by k141_27_1 or k141_369_25 or k141_54_21 or k141_714_20 or k141_766_68. Rhea 34911, 34912; MetaNetX MNXR101473.
- L-Methionine Sulfoxide [extracellular space] <-> L-Methionine Sulfoxide [periplasm]. L-methionine S-oxide diffusion (extracellular), encoded by k141_27_1 or k141_369_25 or k141_54_21 or k141_714_20 or k141_766_68. MetaNetX MNXR101483.
- L-methionine-R-sulfoxide [extracellular space] <-> L-methionine-R-sulfoxide [periplasm]. L-methionine R-oxide diffusion (extracellular), encoded by k141_27_1 or k141_369_25 or k141_54_21 or k141_714_20 or k141_766_68. MetaNetX MNXR138593.
- L-Methionine [extracellular space] <-> L-Methionine [periplasm]. L-methionine transport via diffusion (extracellular to periplasm), encoded by k141_27_1 or k141_369_25 or k141_54_21 or k141_714_20 or k141_766_68. MetaNetX MNXR101493.
- Magnesium [extracellular space] <-> Magnesium [periplasm]. Magnesium (Mg+2) transport via diffusion (extracellular to periplasm), encoded by k141_27_1 or k141_369_25 or k141_54_21 or k141_714_20 or k141_766_68. Rhea 29827, 29828; MetaNetX MNXR101507.
- S-Methyl-L-methionine [extracellular space] <-> S-Methyl-L-methionine [periplasm]. S-methyl-L-methionine transport via diffusion (extracellular to periplasm), encoded by k141_27_1 or k141_369_25 or k141_54_21 or k141_714_20 or k141_766_68. MetaNetX MNXR101659.
- D-Mannitol [extracellular space] <-> D-Mannitol [periplasm]. Mannitol transport via diffusion (extracellular to periplasm), encoded by k141_27_1 or k141_369_25 or k141_54_21 or k141_714_20 or k141_766_68. MetaNetX MNXR101678.
- Manganese [extracellular space] <-> Manganese [periplasm]. Manganese (Mn+2) transport via diffusion (extracellular to periplasm), encoded by k141_27_1 or k141_369_25 or k141_54_21 or k141_714_20 or k141_766_68. Rhea 28699, 28700; MetaNetX MNXR101670.
- Molybdate [extracellular space] <-> Molybdate [periplasm]. Molybdate transport via diffusion (extracellular to periplasm), encoded by k141_27_1 or k141_369_25 or k141_54_21 or k141_714_20 or k141_766_68. Rhea 34907, 34908; MetaNetX MNXR101690.
- Methanesulfonate [extracellular space] <-> Methanesulfonate [periplasm]. Methanesulfonate transport via diffusion (extracellular to periplasm), encoded by k141_27_1 or k141_369_25 or k141_54_21 or k141_714_20 or k141_766_68. MetaNetX MNXR101742.
- Nitrous oxide [extracellular space] <-> Nitrous oxide [periplasm]. Nitrious oxide transport via diffusion (extracellular to periplasm), encoded by k141_27_1 or k141_369_25 or k141_54_21 or k141_714_20 or k141_766_68. MetaNetX MNXR101797.
- Nicotinate [extracellular space] <-> Nicotinate [periplasm]. Nicotinic acid transport via diffusion (extracellular to periplasm), encoded by k141_27_1 or k141_369_25 or k141_54_21 or k141_714_20 or k141_766_68. MetaNetX MNXR101808.
- Sodium [extracellular space] <-> Sodium [periplasm]. Sodium transport via diffusion (extracellular to periplasm), encoded by k141_27_1 or k141_369_25 or k141_54_21 or k141_714_20 or k141_766_68. Rhea 34963, 34964; MetaNetX MNXR101804.
- Ammonium [extracellular space] <-> Ammonium [periplasm]. Ammonia transport via diffusion (extracellular to periplasm), encoded by k141_27_1 or k141_369_25 or k141_54_21 or k141_714_20 or k141_766_68 (can also be spontaneous). Rhea 28747, 28748; MetaNetX MNXR101950.
- Nickel [extracellular space] <-> Nickel [periplasm]. Nickel transport via diffusion (extracellular to periplasm), encoded by k141_27_1 or k141_369_25 or k141_54_21 or k141_714_20 or k141_766_68. Rhea 29831, 29832; MetaNetX MNXR101958.
- NMN [extracellular space] <-> NMN [periplasm]. NMN transport via diffusion (extracellular to periplasm), encoded by k141_27_1 or k141_369_25 or k141_54_21 or k141_714_20 or k141_766_68. Rhea 28482, 28483; MetaNetX MNXR101972.
- Nitrite [extracellular space] <-> Nitrite [periplasm]. Nitrite transport via diffusion (extracellular to periplasm), encoded by k141_27_1 or k141_369_25 or k141_54_21 or k141_714_20 or k141_766_68. Rhea 28983, 28984; MetaNetX MNXR101912.
- Nitrate [extracellular space] <-> Nitrate [periplasm]. Nitrate transport via diffusion (extracellular to periplasm), encoded by k141_27_1 or k141_369_25 or k141_54_21 or k141_714_20 or k141_766_68. Rhea 34923, 34924; MetaNetX MNXR101992.
- Nitric oxide [extracellular space] <-> Nitric oxide [periplasm]. Nitric oxide transport via diffusion (extracellular to periplasm), encoded by k141_27_1 or k141_369_25 or k141_54_21 or k141_714_20 or k141_766_68. MetaNetX MNXR101998.
- Superoxide anion [extracellular space] <-> Superoxide anion [periplasm]. Superoxide anion transport via diffusion (extracellular to periplasm), encoded by k141_27_1 or k141_369_25 or k141_54_21 or k141_714_20 or k141_766_68. MetaNetX MNXR102089.
- O2 [extracellular space] <-> O2 [periplasm]. Oxygen transport via diffusion (extracellular to periplasm), encoded by k141_27_1 or k141_369_25 or k141_54_21 or k141_714_20 or k141_766_68 (can also be spontaneous). MetaNetX MNXR102090.
- Oxaloacetate [extracellular space] <-> Oxaloacetate [periplasm]. Oxaloacetate transport via diffusion extracellular to periplasm (EC 5.3.2.2), encoded by k141_27_1 or k141_369_25 or k141_54_21 or k141_714_20. MetaNetX MNXR102100.
- Octanoate (n-C8:0) [extracellular space] <-> Octanoate (n-C8:0) [periplasm]. Octanoate transport via diffusion (extracellular to periplasm), encoded by k141_27_1 or k141_369_25 or k141_54_21 or k141_714_20 or k141_766_68. Rhea 29759, 29760; MetaNetX MNXR99126.
- Ornithine [extracellular space] <-> Ornithine [periplasm]. Ornithine transport via diffusion (extracellular to periplasm), encoded by k141_27_1 or k141_369_25 or k141_54_21 or k141_714_20 or k141_766_68. MetaNetX MNXR102223.
- Orotate [extracellular space] <-> Orotate [periplasm]. Orotate transport via diffusion (extracellular to periplasm), encoded by k141_27_1 or k141_369_25 or k141_54_21 or k141_714_20 or k141_766_68. MetaNetX MNXR102230.
- Phenylacetaldehyde [extracellular space] <-> Phenylacetaldehyde [periplasm]. Phenethylacetaldehyde transport via diffusion (extracellular to periplasm), encoded by k141_27_1 or k141_369_25 or k141_54_21 or k141_714_20 or k141_766_68. MetaNetX MNXR102312.
- Phenethylamine [extracellular space] <-> Phenethylamine [periplasm]. Phenethylamine transport via diffusion (extracellular to periplasm), encoded by k141_27_1 or k141_369_25 or k141_54_21 or k141_714_20 or k141_766_68. Rhea 29743, 29744; MetaNetX MNXR102462.
- Phosphoenolpyruvate [extracellular space] <-> Phosphoenolpyruvate [periplasm]. Phosphoenolpyruvate transport via diffusion extracellular to periplasm, encoded by k141_27_1 or k141_369_25 or k141_54_21 or k141_714_20. MetaNetX MNXR102494.
- L-Phenylalanine [extracellular space] <-> L-Phenylalanine [periplasm]. L-phenylalanine transport via diffusion (extracellular to periplasm), encoded by k141_27_1 or k141_369_25 or k141_54_21 or k141_714_20 or k141_766_68. Rhea 27950, 27951; MetaNetX MNXR102637.
- Phosphate [extracellular space] <-> Phosphate [periplasm]. Phosphate transport via diffusion (extracellular to periplasm), encoded by k141_27_1 or k141_369_25 or k141_54_21 or k141_714_20 or k141_766_68. Rhea 32823, 32824; MetaNetX MNXR102871.
- (R)-Pantothenate [extracellular space] <-> (R)-Pantothenate [periplasm]. Pantothenate transport via diffusion (extracellular to periplasm), encoded by k141_27_1 or k141_369_25 or k141_54_21 or k141_714_20 or k141_766_68. Rhea 34975, 34976; MetaNetX MNXR103051.
- Propanal [extracellular space] <-> Propanal [periplasm]. Propanal transport via diffusion (extracellular to periplasm), encoded by k141_27_1 or k141_369_25 or k141_54_21 or k141_714_20 or k141_766_68. MetaNetX MNXR103071.
- Propionate (n-C3:0) [extracellular space] <-> Propionate (n-C3:0) [periplasm]. Propionate transport via diffusion, encoded by k141_27_1 or k141_369_25 or k141_54_21 or k141_714_20 or k141_766_68. MetaNetX MNXR103094.
- Phenylpropanoate [extracellular space] <-> Phenylpropanoate [periplasm]. 3-phenylpropionate transport via diffusion (extracellular to periplasm), encoded by k141_27_1 or k141_369_25 or k141_54_21 or k141_714_20 or k141_766_68. Rhea 29747, 29748; MetaNetX MNXR103136.
- Phosphonate [extracellular space] <-> Phosphonate [periplasm]. Phosphonate transport via diffusion (extracellular to periplasm), encoded by k141_27_1 or k141_369_25 or k141_54_21 or k141_714_20 or k141_766_68. MetaNetX MNXR103151.
- L-Prolinylglycine [extracellular space] <-> L-Prolinylglycine [periplasm]. L-Prolinylglycine transport via diffusion (extracellular to periplasm), encoded by k141_27_1 or k141_369_25 or k141_54_21 or k141_714_20 or k141_766_68. MetaNetX MNXR103191.
- L-Proline [extracellular space] <-> L-Proline [periplasm]. L-proline transport via diffusion (extracellular to periplasm), encoded by k141_27_1 or k141_369_25 or k141_54_21 or k141_714_20 or k141_766_68. MetaNetX MNXR103213.
- O-Phospho-L-serine [extracellular space] <-> O-Phospho-L-serine [periplasm]. Phospho-L-serine transport via diffusion (extracellular to periplasm), encoded by k141_27_1 or k141_369_25 or k141_54_21 or k141_714_20 or k141_766_68. MetaNetX MNXR103246.
- Pseudouridine [extracellular space] <-> Pseudouridine [periplasm]. Pseudouridine transport via diffusion (extracellular to periplasm), encoded by k141_27_1 or k141_369_25 or k141_54_21 or k141_714_20.
- Putrescine [extracellular space] <-> Putrescine [periplasm]. Putrescine transport via diffusion (extracellular to periplasm), encoded by k141_27_1 or k141_369_25 or k141_54_21 or k141_714_20 or k141_766_68. MetaNetX MNXR103339.
- Pyridoxamine [extracellular space] <-> Pyridoxamine [periplasm]. Pyridoxamine transport via diffusion (extracellular), encoded by k141_27_1 or k141_369_25 or k141_54_21 or k141_714_20. Rhea 28466, 28467; MetaNetX MNXR103358.
- Pyridoxine [extracellular space] <-> Pyridoxine [periplasm]. Pyridoxine transport via diffusion (extracellular), encoded by k141_27_1 or k141_369_25 or k141_54_21 or k141_714_20. Rhea 28470, 28471; MetaNetX MNXR103364.
- Pyridoxal [extracellular space] <-> Pyridoxal [periplasm]. Pyridoxal transport via diffusion (extracellular), encoded by k141_27_1 or k141_369_25 or k141_54_21 or k141_714_20. Rhea 28462, 28463; MetaNetX MNXR103370.
- Pyruvate [extracellular space] <-> Pyruvate [periplasm]. Pyruvate transport via diffusion (extracellular to periplasm), encoded by k141_27_1 or k141_369_25 or k141_54_21 or k141_714_20 or k141_766_68. MetaNetX MNXR103384.
- Quinate [extracellular space] <-> Quinate [periplasm]. Quinate transport via diffusion (extracellular to periplasm), encoded by k141_27_1 or k141_369_25 or k141_54_21 or k141_714_20. Rhea 35195, 35196; MetaNetX MNXR103397.
- Alpha-D-Ribose 5-phosphate [extracellular space] <-> Alpha-D-Ribose 5-phosphate [periplasm]. Ribose 5-phosphate transport via diffusion (extracellular to periplasm), encoded by k141_27_1 or k141_369_25 or k141_54_21 or k141_714_20 or k141_766_68. MetaNetX MNXR103411.
- Raffinose [extracellular space] <-> Raffinose [periplasm]. Raffinose transport transport via diffusion extracellular to periplasm, encoded by k141_27_1 or k141_369_25 or k141_54_21 or k141_714_20. MetaNetX MNXR103418.
- D-Ribose [extracellular space] <-> D-Ribose [periplasm]. Ribose transport via diffusion (extracellular to periplasm), encoded by k141_27_1 or k141_369_25 or k141_54_21 or k141_714_20 or k141_766_68. MetaNetX MNXR104036.
- L-Rhamnose [extracellular space] <-> L-Rhamnose [periplasm]. L-rhamnose transport via diffusion (extracellular to periplasm), encoded by k141_27_1 or k141_369_25 or k141_54_21 or k141_714_20 or k141_766_68. Rhea 34995, 34996; MetaNetX MNXR104042.
- D-Sorbitol [extracellular space] <-> D-Sorbitol [periplasm]. D-sorbitol transport via diffusion (extracellular to periplasm), encoded by k141_27_1 or k141_369_25 or k141_54_21 or k141_714_20 or k141_766_68. MetaNetX MNXR104288.
- Selenate [extracellular space] <-> Selenate [periplasm]. Selenate transport via diffusion (extracellular to periplasm), encoded by k141_27_1 or k141_369_25 or k141_54_21 or k141_714_20. Rhea 34887, 34888; MetaNetX MNXR104327.
- L-Serine [extracellular space] <-> L-Serine [periplasm]. L-serine transport via diffusion (extracellular to periplasm), encoded by k141_27_1 or k141_369_25 or k141_54_21 or k141_714_20 or k141_766_68. Rhea 35031, 35032; MetaNetX MNXR104354.
- Shikimate [extracellular space] <-> Shikimate [periplasm]. Shikimate transport via diffusion (extracellular to periplasm), encoded by k141_27_1 or k141_369_25 or k141_54_21 or k141_714_20 or k141_766_68. MetaNetX MNXR104394.
- Selenite [extracellular space] <-> Selenite [periplasm]. Selenite transport via diffusion (extracellular to periplasm), encoded by k141_27_1 or k141_369_25 or k141_54_21 or k141_714_20. Rhea 34891, 34892; MetaNetX MNXR104325.
- Sulfite [extracellular space] <-> Sulfite [periplasm]. Sulfite transport via diffusion (extracellular to periplasm), encoded by k141_27_1 or k141_369_25 or k141_54_21 or k141_714_20 or k141_766_68. MetaNetX MNXR104460.
- Sulfate [extracellular space] <-> Sulfate [periplasm]. Sulfate transport via diffusion (extracellular to periplasm), encoded by k141_27_1 or k141_369_25 or k141_54_21 or k141_714_20 or k141_766_68. Rhea 34983, 34984; MetaNetX MNXR104469.
- Spermidine [extracellular space] <-> Spermidine [periplasm]. Spermidine transport via diffusion (extracellular to periplasm), encoded by k141_27_1 or k141_369_25 or k141_54_21 or k141_714_20 or k141_766_68. Rhea 35039, 35040; MetaNetX MNXR104495.
- Succinate [extracellular space] <-> Succinate [periplasm]. Succinate transport via diffusion (extracellular to periplasm), encoded by k141_27_1 or k141_369_25 or k141_54_21 or k141_714_20 or k141_766_68. MetaNetX MNXR104619.
- Sucrose [extracellular space] <-> Sucrose [periplasm]. Sucrose transport transport via diffusion (extracellular to periplasm), encoded by k141_27_1 or k141_369_25 or k141_54_21 or k141_714_20. MetaNetX MNXR104641.
- Sucrose [periplasm] -> Sucrose [cytosol]. Sucrose transport via permease, encoded by k141_720_2. MetaNetX MNXR104641.
- Sulfoacetate [extracellular space] <-> Sulfoacetate [periplasm]. Sulfoaceate transport via diffusion (extracellular to periplasm), encoded by k141_27_1 or k141_369_25 or k141_54_21 or k141_714_20 or k141_766_68. MetaNetX MNXR104646.
- D-Tagatose [extracellular space] <-> D-Tagatose [periplasm]. D Tagatose transport via diffusion extracellular to periplasm, encoded by k141_27_1 or k141_369_25 or k141_54_21 or k141_714_20. MetaNetX MNXR104707.
- D-tartrate [extracellular space] <-> D-tartrate [periplasm]. D-tartrate transport via diffusion (extracellular to periplasm), encoded by k141_27_1 or k141_369_25 or k141_54_21 or k141_714_20. Rhea 35199, 35200; MetaNetX MNXR104722.
- L-tartrate [extracellular space] <-> L-tartrate [periplasm]. Tartrate transport via diffusion (extracellular to periplasm), encoded by k141_27_1 or k141_369_25 or k141_54_21 or k141_714_20 or k141_766_68. MetaNetX MNXR104724.
- Taurine [extracellular space] <-> Taurine [periplasm]. Taurine transport via diffusion (extracellular to periplasm), encoded by k141_27_1 or k141_369_25 or k141_54_21 or k141_714_20 or k141_766_68. MetaNetX MNXR104733.
- Thiocyanate [extracellular space] <-> Thiocyanate [periplasm]. Thiocyanate transport via diffusion (extracellular to periplasm), encoded by k141_27_1 or k141_369_25 or k141_54_21 or k141_714_20 or k141_766_68. MetaNetX MNXR104749.
- Tetrathionate [extracellular space] <-> Tetrathionate [periplasm]. Tetrathionate transport via diffusion extracellular to periplasm, encoded by k141_27_1 or k141_369_25 or k141_54_21 or k141_714_20. MetaNetX MNXR104796.
- Thymidine [extracellular space] <-> Thymidine [periplasm]. Thymidine transport via diffusion (extracellular to periplasm), encoded by k141_27_1 or k141_369_25 or k141_54_21 or k141_714_20 or k141_766_68. MetaNetX MNXR104821.
- Thiamin [extracellular space] <-> Thiamin [periplasm]. Thiamine transport via diffusion (extracellular to periplasm), encoded by k141_27_1 or k141_369_25 or k141_54_21 or k141_714_20 or k141_766_68. MetaNetX MNXR131128.
- L-Threonine O-3-phosphate [extracellular space] <-> L-Threonine O-3-phosphate [periplasm]. Phospho-L-threonine transport via diffusion (extracellular to periplasm), encoded by k141_27_1 or k141_369_25 or k141_54_21 or k141_714_20 or k141_766_68. MetaNetX MNXR104845.
- L-Threonine [extracellular space] <-> L-Threonine [periplasm]. L-threonine transport via diffusion (extracellular to periplasm), encoded by k141_27_1 or k141_369_25 or k141_54_21 or k141_714_20 or k141_766_68. Rhea 35019, 35020; MetaNetX MNXR104852.
- Thymine [extracellular space] <-> Thymine [periplasm]. Thymine transport via diffusion (extracellular to periplasm), encoded by k141_27_1 or k141_369_25 or k141_54_21 or k141_714_20 or k141_766_68. MetaNetX MNXR104853.
- Trimethylamine N-oxide [extracellular space] <-> Trimethylamine N-oxide [periplasm]. Trimethylamine N-oxide transport via diffusion (extracellular to periplasm), encoded by k141_27_1 or k141_369_25 or k141_54_21 or k141_714_20 or k141_766_68. MetaNetX MNXR104882.
- Trimethylamine [extracellular space] <-> Trimethylamine [periplasm]. Trimethylamine transport via diffusion (extracellular to periplasm), encoded by k141_27_1 or k141_369_25 or k141_54_21 or k141_714_20 or k141_766_68. MetaNetX MNXR104884.
- Trehalose [extracellular space] <-> Trehalose [periplasm]. Trehalose transport via diffusion (extracellular to periplasm), encoded by k141_27_1 or k141_369_25 or k141_54_21 or k141_714_20 or k141_766_68. Rhea 17629, 17630; MetaNetX MNXR104933.
- L-Tryptophan [extracellular space] <-> L-Tryptophan [periplasm]. L-tryptophan transport via diffusion (extracellular to periplasm), encoded by k141_27_1 or k141_369_25 or k141_54_21 or k141_714_20 or k141_766_68. MetaNetX MNXR104949.
- Thiosulfate [extracellular space] <-> Thiosulfate [periplasm]. Thiosulfate transport via diffusion (extracellular to periplasm), encoded by k141_27_1 or k141_369_25 or k141_54_21 or k141_714_20 or k141_766_68. Rhea 32807, 32808; MetaNetX MNXR104966.
- Tetracycline [extracellular space] <-> Tetracycline [periplasm]. Tetracycline transport via diffusion (extracellular to periplasm), encoded by k141_27_1 or k141_369_25 or k141_54_21 or k141_714_20. Rhea 35239, 35240; MetaNetX MNXR104976.
- Tyramine [extracellular space] <-> Tyramine [periplasm]. Tyramine transport via diffusion (extracellular to periplasm), encoded by k141_27_1 or k141_369_25 or k141_54_21 or k141_714_20 or k141_766_68. MetaNetX MNXR104985.
- Phosphotyrosine [extracellular space] <-> Phosphotyrosine [periplasm]. Phopho-L-tyrosine transport via diffusion (extracellular to periplasm), encoded by k141_27_1 or k141_369_25 or k141_54_21 or k141_714_20 or k141_766_68. MetaNetX MNXR104999.
- L-Tyrosine [extracellular space] <-> L-Tyrosine [periplasm]. L-tyrosine transport via diffusion (extracellular to periplasm), encoded by k141_27_1 or k141_369_25 or k141_54_21 or k141_714_20 or k141_766_68. MetaNetX MNXR105002.
- UDP-N-acetyl-D-glucosamine [extracellular space] <-> UDP-N-acetyl-D-glucosamine [periplasm]. UDP-N-acetyl-D-glucosamine transport via diffusion (extracellular to periplasm), encoded by k141_27_1 or k141_369_25 or k141_54_21 or k141_714_20 or k141_766_68. MetaNetX MNXR105021.
- UDP-N-acetyl-D-galactosamine [extracellular space] <-> UDP-N-acetyl-D-galactosamine [periplasm]. UDP-N-acetyl-D-galactosamine transport via diffusion (extracellular to periplasm), encoded by k141_27_1 or k141_369_25 or k141_54_21 or k141_714_20 or k141_766_68. MetaNetX MNXR105046.
- UDPgalactose [extracellular space] <-> UDPgalactose [periplasm]. UDPgalactose transport via diffusion (extracellular to periplasm), encoded by k141_27_1 or k141_369_25 or k141_54_21 or k141_714_20 or k141_766_68. MetaNetX MNXR105061.
- UDP-D-glucuronate [extracellular space] <-> UDP-D-glucuronate [periplasm]. UDP-D-glucuronate transport via diffusion (extracellular to periplasm), encoded by k141_27_1 or k141_369_25 or k141_54_21 or k141_714_20 or k141_766_68. MetaNetX MNXR105066.
- UDPglucose [extracellular space] <-> UDPglucose [periplasm]. UDPglucose transport via diffusion (extracellular to periplasm), encoded by k141_27_1 or k141_369_25 or k141_54_21 or k141_714_20 or k141_766_68. MetaNetX MNXR143086.
- UMP [extracellular space] <-> UMP [periplasm]. UMP transport via diffusion (extracellular to periplasm), encoded by k141_27_1 or k141_369_25 or k141_54_21 or k141_714_20 or k141_766_68. Rhea 27926, 27927; MetaNetX MNXR105127.
- Urate [extracellular space] <-> Urate [periplasm]. Uric acid transport, encoded by k141_27_1 or k141_369_25 or k141_54_21 or k141_714_20.
- Uracil [extracellular space] <-> Uracil [periplasm]. Uracil transport via diffusion (extracellular to periplasm), encoded by k141_27_1 or k141_369_25 or k141_54_21 or k141_714_20 or k141_766_68. Rhea 27318, 27319; MetaNetX MNXR105147.
- Urea [extracellular space] <-> Urea [periplasm]. Urea transport via diffusion (extracellular to periplasm), encoded by k141_27_1 or k141_369_25 or k141_54_21 or k141_714_20 or k141_766_68. Rhea 32799, 32800; MetaNetX MNXR105156.
- L-Valine [extracellular space] <-> L-Valine [periplasm]. L-valine transport via diffusion (extracellular to periplasm), encoded by k141_27_1 or k141_369_25 or k141_54_21 or k141_714_20 or k141_766_68. Rhea 29703, 29704; MetaNetX MNXR105190.
- Xanthine [extracellular space] <-> Xanthine [periplasm]. Xanthine transport via diffusion (extracellular to periplasm), encoded by k141_27_1 or k141_369_25 or k141_54_21 or k141_714_20 or k141_766_68. MetaNetX MNXR105226.
- Xanthosine 5'-phosphate [extracellular space] <-> Xanthosine 5'-phosphate [periplasm]. XMP transport via diffusion (extracellular to periplasm), encoded by k141_27_1 or k141_369_25 or k141_54_21 or k141_714_20 or k141_766_68. MetaNetX MNXR105231.
- Xanthosine [extracellular space] <-> Xanthosine [periplasm]. Xanthosine transport via diffusion (extracellular to periplasm), encoded by k141_27_1 or k141_369_25 or k141_54_21 or k141_714_20 or k141_766_68. MetaNetX MNXR105247.
- L-Xylulose [extracellular space] <-> L-Xylulose [periplasm]. L-xylulose transport via diffusion (extracellular to periplasm), encoded by k141_27_1 or k141_369_25 or k141_54_21 or k141_714_20 or k141_766_68. MetaNetX MNXR138931.
- D-Xylose [extracellular space] <-> D-Xylose [periplasm]. D-xylose transport via diffusion (extracellular to periplasm), encoded by k141_27_1 or k141_369_25 or k141_54_21 or k141_714_20 or k141_766_68. MetaNetX MNXR105270.
- Zinc [extracellular space] <-> Zinc [periplasm]. Zinc (Zn+2) transport via diffusion (extracellular to periplasm), encoded by k141_27_1 or k141_369_25 or k141_54_21 or k141_714_20 or k141_766_68. Rhea 29351, 29352; MetaNetX MNXR105280.